Path2Models BMID000000141375: beta-Alanine metabolism
Organism: Yersinia pestis bv. Antiqua (strain Nepal516)
8 reactions and 7 genes.
The model assigns no subsystems; reactions are grouped by the KEGG pathway of their KEGG reaction, so a group may be only a fragment of its pathway. Arrows are two-way because the pipeline did not curate directions.

reaction | equation | compartment | EC | gene rule | PMID
MNXR4895_i: S-adenosylmethioninamine:spermidine 3-aminopropyltransferase | H(+) + 5'-S-methyl-5'-thioadenosine + spermine(4+) ⇌ spermidine(3+) + S-adenosylmethioninaminium | intracellular | 2.5.1.16, 2.5.1.22 | YPN_0677 | -
MNXR4458_i: 3-Hydroxypropionyl-CoA hydro-lyase | H2O + acryloyl-CoA(4-) ⇌ 3-hydroxypropanoyl-CoA(4-) | intracellular | 4.2.1.116, 4.2.1.17 | YPN_0198 or YPN_2200 | -
MNXR4088_i: (R)-Pantoate:beta-alanine ligase (AMP-forming) | H(+) + diphosphate(3-) + AMP + (R)-pantothenate ⇌ beta-alanine zwitterion + ATP + (R)-pantoate | intracellular | 6.3.2.1 | YPN_0687 | -
MNXR32735_i: beta-alanine:2-oxoglutarate aminotransferase | 3-oxopropanoate + L-glutamate ⇌ beta-alanine zwitterion + 2-oxoglutarate | intracellular | 2.6.1.19, 2.6.1.55 | YPN_1294 | -
MNXR855_i: L-aspartate 1-carboxy-lyase (beta-alanine-forming) | H(+) + L-aspartate(1-) ⇌ CO(2) + beta-alanine zwitterion | intracellular | 4.1.1.11, 4.1.1.15 | YPN_0686 | -
MNXR738_i: L-Alanine:3-oxopropanoate aminotransferase | 3-oxopropanoate + L-alanine zwitterion ⇌ beta-alanine zwitterion + pyruvate | intracellular | 2.6.1.18 | YPN_1294 | -
MNXR3607_i: 3-Oxopropanoate:NAD+ oxidoreductase (decarboxylating, CoA-acetylating) | CoA + 3-oxopropanoate + NAD(+) ⇌ NADH(2-) + CO(2) + acetyl-CoA(4-) | intracellular | 1.2.1.-, 1.2.1.18, 1.2.1.27 | YPN_1061 | -
MNXR5704_i: 3-Oxopropanoate:NADP+ oxidoreductase (decarboxylating, CoA-acetylating) | CO(2) + acetyl-CoA(4-) + NADPH ⇌ CoA + 3-oxopropanoate + NADP(+) | intracellular | 1.2.1.-, 1.2.1.18 | YPN_1061 | -

Genes: YPN_0677, YPN_0198, YPN_2200, YPN_1061, YPN_1294, YPN_0687, YPN_0686